AGORA 1.03 Blautia producta DSM 2950: Starch and sucrose metabolism
Organism: Blautia producta DSM 2950
23 reactions and 28 genes.

reaction | equation | compartment | EC | gene rule | PMID
BGLA: 1,4-beta-D-Glucan glucohydrolase | cellobiose + Water -> 2 D-glucose | cytosol | 3.2.1.21, 3.2.1.74 | g.29565.CDS.3652 or g.29565.CDS.2955 or g.29565.CDS.2122 or g.29565.CDS.4708 or g.29565.CDS.763 or g.29565.CDS.5762 or g.29565.CDS.4895 | -
MADGBG: beta-glucosidase (methyl-alpha-D-glucoside) | Water + alpha-Methyl-D-glucoside <-> D-glucose + methanol | cytosol | - | g.29565.CDS.3652 or g.29565.CDS.2955 or g.29565.CDS.2122 or g.29565.CDS.4708 or g.29565.CDS.763 or g.29565.CDS.5762 or g.29565.CDS.4895 | -
MBDGBG: beta-glucosidase | Water + beta-Methylglucoside <-> D-glucose + methanol | cytosol | - | g.29565.CDS.3652 or g.29565.CDS.2955 or g.29565.CDS.2122 or g.29565.CDS.4708 or g.29565.CDS.763 or g.29565.CDS.5762 or g.29565.CDS.4895 | -
MLTP4: Maltose phosphorylase | Maltose + hydrogenphosphate <-> beta D-Glucose 1-phosphate + D-glucose | cytosol | - | (g.29565.CDS.4009 or g.29565.CDS.4929 or g.29565.CDS.4214 or g.29565.CDS.3596) and (g.29565.CDS.4009 or g.29565.CDS.4929 or g.29565.CDS.4214 or g.29565.CDS.3596) | -
TREGLUDR2: alpha,alpha-Trehalose:orthophosphate beta-D-glucosyltransferase | hydrogenphosphate + Trehalose <-> beta D-Glucose 1-phosphate + D-glucose | cytosol | - | (g.29565.CDS.4009 or g.29565.CDS.4929 or g.29565.CDS.4214 or g.29565.CDS.3596) and (g.29565.CDS.4009 or g.29565.CDS.4929 or g.29565.CDS.4214 or g.29565.CDS.3596) | -
BGLAr: 1,4-beta-D-Glucan glucohydrolase, reversible | cellobiose + Water <-> 2 beta D-glucose | cytosol | - | g.29565.CDS.3652 or g.29565.CDS.2955 or g.29565.CDS.2122 or g.29565.CDS.4708 or g.29565.CDS.763 or g.29565.CDS.5762 or g.29565.CDS.4895 | -
DEXTRINASE: Maltodextrin glucosidase (dextrin) | Dextrin + 5 Water -> 6 D-glucose | cytosol | - | g.29565.CDS.3355 or g.29565.CDS.342 | -
FFSD: beta-fructofuranosidase | Water + Sucrose 6-phosphate -> D-Fructose + D-Glucose 6-phosphate | cytosol | 3.2.1.26 | g.29565.CDS.2801 or g.29565.CDS.3233 | -
ISOMALT: Isomaltose 6-alpha-D-glucanohydrolase | Water + Isomaltose, Brachiose -> 2 D-glucose | cytosol | - | g.29565.CDS.3355 or g.29565.CDS.342 | -
MALT6PH: maltose-6-phosphate hydrolase | Water + Maltose 6-phosphate -> D-Glucose 6-phosphate + D-glucose | cytosol | - | g.29565.CDS.3402 or g.29565.CDS.5434 | -
AMALT1: Amylomaltase (maltotriose) | Maltose + maltotriose -> D-glucose + Maltotetraose | cytosol | 2.4.1.25 | g.29565.CDS.2533 or g.29565.CDS.680 | -
AMALT2: Amylomaltase (maltotetraose) | Maltose + Maltotetraose -> D-glucose + maltopentaose | cytosol | 2.4.1.25 | g.29565.CDS.2533 or g.29565.CDS.680 | -
AMALT3: Amylomaltase (maltopentaose) | Maltose + maltopentaose -> D-glucose + Maltohexaose | cytosol | 2.4.1.25 | g.29565.CDS.2533 or g.29565.CDS.680 | -
AMALT4: Amylomaltase (maltohexaose) | Maltose + Maltohexaose -> D-glucose + maltoheptaose | cytosol | 2.4.1.25 | g.29565.CDS.2533 or g.29565.CDS.680 | -
MLTG5: Maltodextrin glucosidase (maltoheptaose) | Water + maltoheptaose -> D-glucose + Maltohexaose | cytosol | 3.2.1.20 | g.29565.CDS.3355 or g.29565.CDS.342 | -
MLTG4: Maltodextrin glucosidase (maltohexaose) | Water + Maltohexaose -> D-glucose + maltopentaose | cytosol | 3.2.1.20 | g.29565.CDS.3355 or g.29565.CDS.342 | -
MLTG3: Maltodextrin glucosidase (maltopentaose) | Water + maltopentaose -> D-glucose + Maltotetraose | cytosol | 3.2.1.20, 3.2.1.74 | g.29565.CDS.3355 or g.29565.CDS.342 | -
MLTG2: Maltodextrin glucosidase (maltotetraose) | Water + Maltotetraose -> D-glucose + maltotriose | cytosol | - | g.29565.CDS.3355 or g.29565.CDS.342 | -
MLTG1: Maltodextrin Glucosidase (Maltotriose) | Water + maltotriose -> D-glucose + Maltose | cytosol | 3.2.1.20 | g.29565.CDS.3355 or g.29565.CDS.342 | -
MALT: Alpha-Glucosidase | Water + Maltose -> 2 D-glucose | cytosol | 3.2.1.20 | (g.29565.CDS.3355 or g.29565.CDS.342) or (g.29565.CDS.3900 or g.29565.CDS.5295) or (g.29565.CDS.3601 or g.29565.CDS.4604 or g.29565.CDS.3923 or g.29565.CDS.3290) | -
MALTATr: maltose O-acetyltransferase | Acetyl-CoA + Maltose <-> Acetyl-maltose + Coenzyme A | cytosol | 2.3.1.79 | g.29565.CDS.1453 | -
GLCP3: Glycogen phosphorylase | Glycogen + proton + hydrogenphosphate <-> D-Glucose 1-phosphate + glycogen(n-1) | cytosol | - | g.29565.CDS.4587 | -
GLCS3: Glycogen synthase ADPGlc | ADP alpha-D-glucoside(2-) + glycogen(n-1) <-> ADP + Glycogen | cytosol | - | g.29565.CDS.4345 | -

Genes: g.29565.CDS.2533, g.29565.CDS.680, g.29565.CDS.3652, g.29565.CDS.2955, g.29565.CDS.2122, g.29565.CDS.4708, g.29565.CDS.763, g.29565.CDS.5762, g.29565.CDS.4895, g.29565.CDS.3355, g.29565.CDS.342, g.29565.CDS.2801, g.29565.CDS.3233, g.29565.CDS.4587, g.29565.CDS.4345, g.29565.CDS.3900, g.29565.CDS.5295, g.29565.CDS.3601, g.29565.CDS.4604, g.29565.CDS.3923, g.29565.CDS.3290, g.29565.CDS.3402, g.29565.CDS.5434, g.29565.CDS.1453, g.29565.CDS.4009, g.29565.CDS.4929, g.29565.CDS.4214, g.29565.CDS.3596